Carbon metabolism - Serratia sarumanii
KEGG pathway ssar01200
Organism: Serratia sarumanii (Prokaryotes > Bacteria > Enterobacteria > Serratia)
Genes are placed on KEGG's reference pathway by orthology. The organism may not use every step.
Only part of this genome's gene assignments is listed here.
Class: Pathway map

Pentose phosphate pathway (Pentose phosphate cycle) (module M00004, complete in this genome)
1. beta-D-Glucose 6-phosphate => D-Glucono-1,5-lactone 6-phosphate. beta-D-Glucose 6-phosphate + NADP+ <=> D-Glucono-1,5-lactone 6-phosphate + NADPH + H+ (R02736, EC 1.1.1.363, 1.1.1.49). Catalysed by glucose-6-phosphate 1-dehydrogenase: zwf (SSARUM_002694). Alternatively: beta-D-Glucose 6-phosphate + NAD+ <=> D-Glucono-1,5-lactone 6-phosphate + NADH + H+ (R10907, EC 1.1.1.363). Catalysed by glucose-6-phosphate 1-dehydrogenase: zwf.
2. D-Glucono-1,5-lactone 6-phosphate => 6-Phospho-D-gluconate. D-Glucono-1,5-lactone 6-phosphate + H2O <=> 6-Phospho-D-gluconate (R02035, EC 3.1.1.31). Catalysed by 6-phosphogluconolactonase: pgl (SSARUM_001224), SSARUM_003368, SSARUM_004239.
3. 6-Phospho-D-gluconate => D-Ribulose 5-phosphate. 6-Phospho-D-gluconate + NADP+ <=> D-Ribulose 5-phosphate + CO2 + NADPH + H+ (R01528, EC 1.1.1.44). Catalysed by 6-phosphogluconate dehydrogenase: gndA (SSARUM_001545). Alternatively: 6-Phospho-D-gluconate + NAD+ <=> D-Ribulose 5-phosphate + CO2 + NADH + H+ (R10221, EC 1.1.1.343). Catalysed by 6-phosphogluconate dehydrogenase: gndA.
4. D-Ribulose 5-phosphate <=> D-Xylulose 5-phosphate (R01529, EC 5.1.3.1). Catalysed by ribulose-phosphate 3-epimerase: rpe (SSARUM_004462).
5. From the product of step 3: D-Ribulose 5-phosphate <=> D-Ribose 5-phosphate. D-Ribose 5-phosphate <=> D-Ribulose 5-phosphate (R01056, EC 5.3.1.6). Catalysed by ribose 5-phosphate isomerase A: rpiA (SSARUM_003923).
6. D-Ribose 5-phosphate + D-Xylulose 5-phosphate <=> Sedoheptulose 7-phosphate + D-Glyceraldehyde 3-phosphate. Sedoheptulose 7-phosphate + D-Glyceraldehyde 3-phosphate <=> D-Ribose 5-phosphate + D-Xylulose 5-phosphate (R01641, EC 2.2.1.1). Catalysed by transketolase: SSARUM_002574, SSARUM_002575, SSARUM_003294, SSARUM_003295, tkt (SSARUM_003468), tkt (SSARUM_003954).
7. Sedoheptulose 7-phosphate + D-Glyceraldehyde 3-phosphate <=> D-Erythrose 4-phosphate + D-Fructose 6-phosphate (R08575, EC 2.2.1.2). Catalysed by transaldolase: tal (SSARUM_000622), tal (SSARUM_003467).
8. D-Erythrose 4-phosphate + D-Xylulose 5-phosphate <=> D-Fructose 6-phosphate + D-Glyceraldehyde 3-phosphate. D-Fructose 6-phosphate + D-Glyceraldehyde 3-phosphate <=> D-Erythrose 4-phosphate + D-Xylulose 5-phosphate (R01067, EC 2.2.1.1). Catalysed by transketolase: SSARUM_002574, SSARUM_002575, SSARUM_003294, SSARUM_003295, tkt.
9. D-Fructose 6-phosphate <=> alpha-D-Glucose 6-phosphate. alpha-D-Glucose 6-phosphate <=> D-Fructose 6-phosphate (R13199, EC 5.3.1.9). Catalysed by glucose-6-phosphate isomerase: pgi (SSARUM_004340).
10. alpha-D-Glucose 6-phosphate <=> beta-D-Glucose 6-phosphate (R02739, EC 5.3.1.9). Catalysed by glucose-6-phosphate isomerase: pgi.

Glycolysis (Embden-Meyerhof pathway), glucose => pyruvate (module M00001, complete in this genome)
1. alpha-D-Glucose => alpha-D-Glucose 6-phosphate. ATP + alpha-D-Glucose <=> ADP + alpha-D-Glucose 6-phosphate (R01786, EC 2.7.1.2). Catalysed by glucokinase: glk (SSARUM_003395).
2. alpha-D-Glucose 6-phosphate <=> D-Fructose 6-phosphate. Reaction R13199 (pgi), as in step 9 of module M00004.
3. D-Fructose 6-phosphate => D-Fructose 1,6-bisphosphate. ATP + D-Fructose 6-phosphate <=> ADP + D-Fructose 1,6-bisphosphate (R00756, EC 2.7.1.11). Catalysed by 6-phosphofructokinase 1: pfkA (SSARUM_004667).
4. D-Fructose 1,6-bisphosphate <=> Glycerone phosphate + D-Glyceraldehyde 3-phosphate (R01068, EC 4.1.2.13). Catalysed by fructose-bisphosphate aldolase, class II: fbaA (SSARUM_003946); fructose-bisphosphate aldolase, class I: fbaB (SSARUM_003546).
5. Glycerone phosphate <=> D-Glyceraldehyde 3-phosphate. D-Glyceraldehyde 3-phosphate <=> Glycerone phosphate (R01015, EC 5.3.1.1). Catalysed by triosephosphate isomerase (TIM): tpiA (SSARUM_004665).
6. D-Glyceraldehyde 3-phosphate <=> 3-Phospho-D-glyceroyl phosphate. D-Glyceraldehyde 3-phosphate + Orthophosphate + NAD+ <=> 3-Phospho-D-glyceroyl phosphate + NADH + H+ (R01061, EC 1.2.1.12). Catalysed by glyceraldehyde 3-phosphate dehydrogenase (phosphorylating): gapA (SSARUM_002656), gap (SSARUM_003052).
7. 3-Phospho-D-glyceroyl phosphate <=> 3-Phospho-D-glycerate. ATP + 3-Phospho-D-glycerate <=> ADP + 3-Phospho-D-glyceroyl phosphate (R01512, EC 2.7.2.3). Catalysed by phosphoglycerate kinase: pgk (SSARUM_003947).
8. 3-Phospho-D-glycerate <=> 2-Phospho-D-glycerate. 2-Phospho-D-glycerate <=> 3-Phospho-D-glycerate (R01518, EC 5.4.2.11, 5.4.2.12). Catalysed by 2,3-bisphosphoglycerate-dependent phosphoglycerate mutase: gpmA (SSARUM_001205); 2,3-bisphosphoglycerate-independent phosphoglycerate mutase: gpmM (SSARUM_004680); 2,3-bisphosphoglycerate-dependent phosphoglycerate mutase: gpmB (SSARUM_000611).
9. 2-Phospho-D-glycerate <=> Phosphoenolpyruvate. 2-Phospho-D-glycerate <=> Phosphoenolpyruvate + H2O (R00658, EC 4.2.1.11). Catalysed by enolase 1/2/3: eno (SSARUM_000725), eno (SSARUM_002343).
10. Phosphoenolpyruvate => Pyruvate. ATP + Pyruvate <=> ADP + Phosphoenolpyruvate (R00200, EC 2.7.1.40). Catalysed by pyruvate kinase: pykF (SSARUM_002111), pyk (SSARUM_002696).

Citrate cycle (TCA cycle, Krebs cycle) (module M00009, complete in this genome)
1. Acetyl-CoA + Oxaloacetate <=> Citrate. Citrate + CoA <=> Acetyl-CoA + H2O + Oxaloacetate (R00351, EC 2.3.3.1, 2.3.3.5). Catalysed by citrate synthase: SSARUM_001169; 2-methylcitrate synthase: prpC (SSARUM_001396).
2. Citrate => Isocitrate. Citrate <=> cis-Aconitate + H2O (R01325, EC 4.2.1.3). Catalysed by aconitate hydratase 2 / 2-methylisocitrate dehydratase: acnB (SSARUM_004005); aconitate hydratase A / 2-methylisocitrate dehydratase: acnA (SSARUM_002579). Then: Isocitrate <=> cis-Aconitate + H2O (R01900, EC 4.2.1.3). Catalysed by aconitate hydratase 2 / 2-methylisocitrate dehydratase: acnB; aconitate hydratase A / 2-methylisocitrate dehydratase: acnA. Alternatively: Citrate <=> Isocitrate (R01324, EC 4.2.1.3). Catalysed by aconitate hydratase 2 / 2-methylisocitrate dehydratase: acnB; aconitate hydratase A / 2-methylisocitrate dehydratase: acnA.
3. Isocitrate => 2-Oxoglutarate. Isocitrate + NADP+ <=> Oxalosuccinate + NADPH + H+ (R01899, EC 1.1.1.42). Catalysed by isocitrate dehydrogenase: icd (SSARUM_001968). Then: Oxalosuccinate <=> 2-Oxoglutarate + CO2 (R00268, EC 1.1.1.42). Catalysed by isocitrate dehydrogenase: icd. Alternatively: Isocitrate + NADP+ <=> 2-Oxoglutarate + CO2 + NADPH + H+ (R00267, EC 1.1.1.42). Catalysed by isocitrate dehydrogenase: icd.
4. 2-Oxoglutarate + Enzyme N6-(lipoyl)lysine => [Dihydrolipoyllysine-residue succinyltransferase] S-succinyldihydrolipoyllysine. 2-Oxoglutarate + Thiamin diphosphate <=> 3-Carboxy-1-hydroxypropyl-ThPP + CO2 (R00621, EC 1.2.4.2). Catalysed by 2-oxoglutarate dehydrogenase E1 component: sucA (SSARUM_001174). Then: 3-Carboxy-1-hydroxypropyl-ThPP + Enzyme N6-(lipoyl)lysine <=> [Dihydrolipoyllysine-residue succinyltransferase] S-succinyldihydrolipoyllysine + Thiamin diphosphate (R03316, EC 1.2.4.2). Catalysed by 2-oxoglutarate dehydrogenase E1 component: sucA. Alternatively: 2-Oxoglutarate + Enzyme N6-(lipoyl)lysine <=> [Dihydrolipoyllysine-residue succinyltransferase] S-succinyldihydrolipoyllysine + CO2 (R01700, EC 1.2.4.2). Catalysed by 2-oxoglutarate dehydrogenase E1 component: sucA.
5. [Dihydrolipoyllysine-residue succinyltransferase] S-succinyldihydrolipoyllysine => Succinyl-CoA + Enzyme N6-(dihydrolipoyl)lysine. Succinyl-CoA + Enzyme N6-(dihydrolipoyl)lysine <=> CoA + [Dihydrolipoyllysine-residue succinyltransferase] S-succinyldihydrolipoyllysine (R02570, EC 2.3.1.61). Catalysed by 2-oxoglutarate dehydrogenase E2 component (dihydrolipoamide succinyltransferase): odhB (SSARUM_001175).
6. Enzyme N6-(dihydrolipoyl)lysine => Enzyme N6-(lipoyl)lysine. Enzyme N6-(dihydrolipoyl)lysine + NAD+ <=> Enzyme N6-(lipoyl)lysine + NADH + H+ (R07618, EC 1.8.1.4). Catalysed by dihydrolipoyl dehydrogenase: lpdA (SSARUM_004006), SSARUM_004636.
7. Succinyl-CoA <=> Succinate. ATP + Succinate + CoA <=> ADP + Orthophosphate + Succinyl-CoA (R00405, EC 6.2.1.5). Catalysed by succinyl-CoA synthetase alpha subunit: sucD (SSARUM_001177); succinyl-CoA synthetase beta subunit: sucC (SSARUM_001176).
8. Succinate <=> Fumarate. Quinone + Succinate <=> Hydroquinone + Fumarate (R02164, EC 1.3.5.1). Catalysed by succinate dehydrogenase flavoprotein subunit: sdhA (SSARUM_001172); succinate dehydrogenase iron-sulfur subunit: SSARUM_001173; succinate dehydrogenase cytochrome b subunit: sdhC (SSARUM_001170); succinate dehydrogenase membrane anchor subunit: sdhD (SSARUM_001171); succinate dehydrogenase flavoprotein subunit: frdA (SSARUM_000309); succinate dehydrogenase iron-sulfur subunit: SSARUM_000308; succinate dehydrogenase subunit C: frdC (SSARUM_000307); succinate dehydrogenase subunit D: frdD (SSARUM_000306).
9. Fumarate <=> (S)-Malate. (S)-Malate <=> Fumarate + H2O (R01082, EC 4.2.1.2). Catalysed by fumarate hydratase, class I: fumA (SSARUM_004017); fumarate hydratase, class II: fumC (SSARUM_002190).
10. (S)-Malate => Oxaloacetate. (S)-Malate + NAD+ <=> Oxaloacetate + NADH + H+ (R00342, EC 1.1.1.37). Catalysed by malate dehydrogenase: mdh (SSARUM_000364). Alternatively: (S)-Malate + Quinone <=> Oxaloacetate + Hydroquinone (R00361, EC 1.1.5.4). Catalysed by malate dehydrogenase (quinone): SSARUM_001463.

Methylcitrate cycle (module M00982, complete in this genome)
1. Oxaloacetate + Propanoyl-CoA <=> 2-Methylcitrate. 2-Methylcitrate + CoA <=> Propanoyl-CoA + Oxaloacetate + H2O (R00931, EC 2.3.3.5). Catalysed by 2-methylcitrate synthase: prpC.
2. 2-Methylcitrate => 2-Methyl-trans-aconitate. Reaction R11263.
3. 2-Methyl-trans-aconitate => (Z)-But-2-ene-1,2,3-tricarboxylate. Reaction R11264.
Alternative to steps 2-3: 2-Methylcitrate => (Z)-But-2-ene-1,2,3-tricarboxylate. 2-Methylcitrate <=> (Z)-But-2-ene-1,2,3-tricarboxylate + H2O (R04424, EC 4.2.1.79). Catalysed by 2-methylcitrate dehydratase: SSARUM_001397.
4. (Z)-But-2-ene-1,2,3-tricarboxylate <=> (2S,3R)-3-Hydroxybutane-1,2,3-tricarboxylate. (2S,3R)-3-Hydroxybutane-1,2,3-tricarboxylate <=> (Z)-But-2-ene-1,2,3-tricarboxylate + H2O (R04425, EC 4.2.1.99). Catalysed by aconitate hydratase 2 / 2-methylisocitrate dehydratase: acnB; aconitate hydratase A / 2-methylisocitrate dehydratase: acnA.
5. (2S,3R)-3-Hydroxybutane-1,2,3-tricarboxylate <=> Succinate. (2S,3R)-3-Hydroxybutane-1,2,3-tricarboxylate <=> Pyruvate + Succinate (R00409, EC 4.1.3.30). Catalysed by isocitrate/methylisocitrate lyase: aceA (SSARUM_004360); methylisocitrate lyase: prpB (SSARUM_001395).
6. Succinate <=> Fumarate. Reaction R02164 (sdhA, SSARUM_001173, sdhC, sdhD, frdA, SSARUM_000308, frdC, frdD), as in step 8 of module M00009.
7. Fumarate <=> (S)-Malate. Reaction R01082 (fumA, fumC), as in step 9 of module M00009.
8. (S)-Malate => Oxaloacetate. Reaction R00342 (mdh), as in step 10 of module M00009. Alternatively: Reaction R00361 (SSARUM_001463), as in step 10 of module M00009.

Glyoxylate cycle (module M00012, complete in this genome)
1. Acetyl-CoA + Oxaloacetate <=> Citrate. Reaction R00351 (SSARUM_001169, prpC), as in step 1 of module M00009.
2. Citrate => cis-Aconitate. Reaction R01325 (acnB, acnA), as in step 2 of module M00009.
3. cis-Aconitate => Isocitrate. Reaction R01900 (acnB, acnA), as in step 2 of module M00009.
4. Isocitrate => Glyoxylate. Isocitrate <=> Succinate + Glyoxylate (R00479, EC 4.1.3.1). Catalysed by isocitrate/methylisocitrate lyase: aceA.
5. Acetyl-CoA + Glyoxylate <=> (S)-Malate. (S)-Malate + CoA <=> Acetyl-CoA + H2O + Glyoxylate (R00472, EC 2.3.3.9). Catalysed by malate synthase: aceB (SSARUM_004361).
6. (S)-Malate <=> Oxaloacetate. Reaction R00342 (mdh), as in step 10 of module M00009.

Entner-Doudoroff pathway, glucose-6P => glyceraldehyde-3P + pyruvate (module M00008, complete in this genome)
1. beta-D-Glucose 6-phosphate => D-Glucono-1,5-lactone 6-phosphate. Reaction R02736 (zwf), as in step 1 of module M00004.
2. D-Glucono-1,5-lactone 6-phosphate => 6-Phospho-D-gluconate. Reaction R02035 (pgl, SSARUM_003368, SSARUM_004239), as in step 2 of module M00004.
3. 6-Phospho-D-gluconate => 2-Dehydro-3-deoxy-6-phospho-D-gluconate. 6-Phospho-D-gluconate <=> 2-Dehydro-3-deoxy-6-phospho-D-gluconate + H2O (R02036, EC 4.2.1.12). Catalysed by phosphogluconate dehydratase: edd (SSARUM_004357).
4. 2-Dehydro-3-deoxy-6-phospho-D-gluconate <=> D-Glyceraldehyde 3-phosphate + Pyruvate (R05605, EC 4.1.2.14). Catalysed by 2-dehydro-3-deoxyphosphogluconate aldolase / (4S)-4-hydroxy-2-oxoglutarate aldolase: SSARUM_002693, SSARUM_004358.

Glycine cleavage system (module M00621, complete in this genome)
1. Glycine + Lipoylprotein <=> [Protein]-S8-aminomethyldihydrolipoyllysine + CO2 (R03425, EC 1.4.4.2). Catalysed by glycine cleavage system P protein (glycine dehydrogenase): gcvP (SSARUM_003912).
2. [Protein]-S8-aminomethyldihydrolipoyllysine + Tetrahydrofolate <=> Dihydrolipoylprotein + 5,10-Methylenetetrahydrofolate + Ammonia (R04125, EC 2.1.2.10). Catalysed by glycine cleavage system T protein (aminomethyltransferase): gcvT (SSARUM_003914).
3. Dihydrolipoylprotein => Lipoylprotein. Dihydrolipoylprotein + NAD+ <=> Lipoylprotein + NADH + H+ (R03815, EC 1.8.1.4). Catalysed by dihydrolipoyl dehydrogenase: lpdA, SSARUM_004636.
4. From the substrate of step 2: Glycine + Tetrahydrofolate => Ammonia + 5,10-Methylenetetrahydrofolate. Glycine + Tetrahydrofolate + NAD+ <=> 5,10-Methylenetetrahydrofolate + Ammonia + CO2 + NADH + H+ (R01221, EC 1.4.1.27). Catalysed by glycine cleavage system P protein (glycine dehydrogenase): gcvP; dihydrolipoyl dehydrogenase: lpdA, SSARUM_004636; glycine cleavage system T protein (aminomethyltransferase): gcvT; glycine cleavage system H protein: gcvH (SSARUM_003913).

Serine biosynthesis, glycerate-3P => serine (module M00020, complete in this genome)
1. 3-Phospho-D-glycerate => 3-Phosphonooxypyruvate. 3-Phospho-D-glycerate + NAD+ <=> 3-Phosphonooxypyruvate + NADH + H+ (R01513, EC 1.1.1.95). Catalysed by D-3-phosphoglycerate dehydrogenase / 2-oxoglutarate reductase: serA (SSARUM_003922).
2. 3-Phosphonooxypyruvate => O-Phospho-L-serine. O-Phospho-L-serine + 2-Oxoglutarate <=> 3-Phosphonooxypyruvate + L-Glutamate (R04173, EC 2.6.1.52). Catalysed by phosphoserine aminotransferase: serC (SSARUM_001658).
3. O-Phospho-L-serine => L-Serine. O-Phospho-L-serine + H2O <=> L-Serine + Orthophosphate (R00582, EC 3.1.3.3). Catalysed by phosphoserine phosphatase: serB (SSARUM_000595).

Pyruvate oxidation, pyruvate => acetyl-CoA (module M00307, complete in this genome)
1. Pyruvate + Thiamin diphosphate => 2-(alpha-Hydroxyethyl)thiamine diphosphate. Pyruvate + Thiamin diphosphate <=> 2-(alpha-Hydroxyethyl)thiamine diphosphate + CO2 (R00014, EC 1.2.4.1). Catalysed by pyruvate dehydrogenase E1 component: aceE (SSARUM_004008).
2. 2-(alpha-Hydroxyethyl)thiamine diphosphate + Enzyme N6-(lipoyl)lysine <=> [Dihydrolipoyllysine-residue acetyltransferase] S-acetyldihydrolipoyllysine + Thiamin diphosphate (R03270, EC 1.2.4.1). Catalysed by pyruvate dehydrogenase E1 component: aceE.
3. [Dihydrolipoyllysine-residue acetyltransferase] S-acetyldihydrolipoyllysine => Acetyl-CoA + Enzyme N6-(dihydrolipoyl)lysine. Acetyl-CoA + Enzyme N6-(dihydrolipoyl)lysine <=> CoA + [Dihydrolipoyllysine-residue acetyltransferase] S-acetyldihydrolipoyllysine (R02569, EC 2.3.1.12). Catalysed by pyruvate dehydrogenase E2 component (dihydrolipoyllysine-residue acetyltransferase): aceF (SSARUM_004007).
Alternative to steps 1-3: Pyruvate => Acetyl-CoA. Pyruvate + CoA + NAD+ <=> Acetyl-CoA + CO2 + NADH + H+ (R00209, EC 1.2.1.104). Catalysed by pyruvate dehydrogenase E1 component: aceE; dihydrolipoyl dehydrogenase: lpdA, SSARUM_004636; pyruvate dehydrogenase E2 component (dihydrolipoyllysine-residue acetyltransferase): aceF. Alternatively: 2 Reduced ferredoxin + Acetyl-CoA + CO2 + 2 H+ <=> 2 Oxidized ferredoxin + Pyruvate + CoA (R01196, EC 1.2.7.1). Catalysed by pyruvate-ferredoxin/flavodoxin oxidoreductase: nifJ (SSARUM_002507). Alternatively: Pyruvate + CoA + Oxidized flavodoxin <=> Acetyl-CoA + CO2 + Reduced flavodoxin (R10866, EC 1.2.8.1). Catalysed by pyruvate-ferredoxin/flavodoxin oxidoreductase: nifJ.
4. Enzyme N6-(dihydrolipoyl)lysine => Enzyme N6-(lipoyl)lysine. Reaction R07618 (lpdA, SSARUM_004636), as in step 6 of module M00009.

Cysteine biosynthesis, serine => cysteine (module M00021, complete in this genome)
1. L-Serine => O-Acetyl-L-serine. L-Serine + Acetyl-CoA <=> O-Acetyl-L-serine + CoA (R00586, EC 2.3.1.30). Catalysed by serine O-acetyltransferase: cysE (SSARUM_004675).
2. O-Acetyl-L-serine + Hydrogen sulfide => L-Cysteine. O-Acetyl-L-serine + Hydrogen sulfide <=> L-Cysteine + Acetate (R00897, EC 2.5.1.47). Catalysed by cysteine synthase: cysK (SSARUM_003434).

Phosphate acetyltransferase-acetate kinase pathway, acetyl-CoA => acetate (module M00579, complete in this genome)
1. Acetyl-CoA <=> Acetyl phosphate. Acetyl-CoA + Orthophosphate <=> CoA + Acetyl phosphate (R00230, EC 2.3.1.8). Catalysed by phosphate acetyltransferase: pta (SSARUM_003291).
2. Acetyl phosphate <=> Acetate. ATP + Acetate <=> ADP + Acetyl phosphate (R00315, EC 2.7.2.1). Catalysed by acetate kinase: ackA (SSARUM_003290).

Reductive pentose phosphate cycle (Calvin cycle) (module M00165, partly present)
1. CO2 + D-Ribulose 1,5-bisphosphate => 3-Phospho-D-glycerate. Reaction R00024.
2. 3-Phospho-D-glycerate <=> 3-Phospho-D-glyceroyl phosphate. Reaction R01512 (pgk), as in step 7 of module M00001.
3. 3-Phospho-D-glyceroyl phosphate <=> D-Glyceraldehyde 3-phosphate. Reaction R01061 (gapA, gap), as in step 6 of module M00001.
4. D-Glyceraldehyde 3-phosphate <=> Glycerone phosphate. Reaction R01015 (tpiA), as in step 5 of module M00001.
5. D-Glyceraldehyde 3-phosphate + Glycerone phosphate <=> D-Fructose 1,6-bisphosphate. Reaction R01068 (fbaA, fbaB), as in step 4 of module M00001.
6. D-Fructose 1,6-bisphosphate => D-Fructose 6-phosphate. D-Fructose 1,6-bisphosphate + H2O <=> D-Fructose 6-phosphate + Orthophosphate (R00762, EC 3.1.3.11). Catalysed by fructose-1,6-bisphosphatase II: glpX (SSARUM_004659); fructose-1,6-bisphosphatase I: fbp (SSARUM_000359).
7. D-Fructose 6-phosphate + D-Glyceraldehyde 3-phosphate <=> D-Erythrose 4-phosphate + D-Xylulose 5-phosphate. Reaction R01067 (SSARUM_002574, SSARUM_002575, SSARUM_003294, SSARUM_003295, tkt), as in step 8 of module M00004.
8. D-Erythrose 4-phosphate + Glycerone phosphate => Sedoheptulose 1,7-bisphosphate. Sedoheptulose 1,7-bisphosphate <=> Glycerone phosphate + D-Erythrose 4-phosphate (R01829, EC 4.1.2.13). Catalysed by fructose-bisphosphate aldolase, class II: fbaA; fructose-bisphosphate aldolase, class I: fbaB.
9. From the product of step 7: D-Erythrose 4-phosphate + D-Fructose 6-phosphate <=> Sedoheptulose 7-phosphate + D-Glyceraldehyde 3-phosphate. Reaction R08575 (tal), as in step 7 of module M00004.
10. From the product of step 8: Sedoheptulose 1,7-bisphosphate => Sedoheptulose 7-phosphate. Reaction R01845.
11. Sedoheptulose 7-phosphate + D-Glyceraldehyde 3-phosphate <=> D-Ribose 5-phosphate + D-Xylulose 5-phosphate. Reaction R01641 (SSARUM_002574, SSARUM_002575, SSARUM_003294, SSARUM_003295, tkt), as in step 6 of module M00004.
12. D-Ribose 5-phosphate <=> D-Ribulose 5-phosphate. Reaction R01056 (rpiA), as in step 5 of module M00004.
13. From the product of step 11: D-Xylulose 5-phosphate <=> D-Ribulose 5-phosphate. Reaction R01529 (rpe), as in step 4 of module M00004.
14. D-Ribulose 5-phosphate => D-Ribulose 1,5-bisphosphate. ATP + D-Ribulose 5-phosphate <=> ADP + D-Ribulose 1,5-bisphosphate (R01523, EC 2.7.1.19). Catalysed by phosphoribulokinase: SSARUM_004439.

Reductive citrate cycle (Arnon-Buchanan cycle) (module M00173, partly present)
1. Acetyl-CoA <=> Pyruvate. Reaction R01196 (nifJ), as in the alternative to steps 1-3 of module M00307. Alternatively: Reaction R10866 (nifJ), as in the alternative to steps 1-3 of module M00307.
2. Pyruvate => Phosphoenolpyruvate. ATP + Pyruvate + H2O <=> AMP + Phosphoenolpyruvate + Orthophosphate (R00199, EC 2.7.9.2). Catalysed by pyruvate, water dikinase: ppsA (SSARUM_002097).
3. Phosphoenolpyruvate => Oxaloacetate. Orthophosphate + Oxaloacetate <=> H2O + Phosphoenolpyruvate + CO2 (R00345, EC 4.1.1.31). Catalysed by phosphoenolpyruvate carboxylase: ppc (SSARUM_004643).
4. Oxaloacetate <=> (S)-Malate. Reaction R00342 (mdh), as in step 10 of module M00009.
5. (S)-Malate <=> Fumarate. Reaction R01082 (fumA, fumC), as in step 9 of module M00009.
6. Fumarate <=> Succinate. Reaction R02164 (sdhA, SSARUM_001173, sdhC, sdhD, frdA, SSARUM_000308, frdC, frdD), as in step 8 of module M00009.
7. Succinate <=> Succinyl-CoA. Reaction R00405 (sucD, sucC), as in step 7 of module M00009.
8. Succinyl-CoA <=> 2-Oxoglutarate. Reaction R01197.
9. 2-Oxoglutarate <=> Isocitrate. Reaction R00267 (icd), as in step 3 of module M00009.
10. Isocitrate => cis-Aconitate. Reaction R01900 (acnB, acnA), as in step 2 of module M00009.
11. cis-Aconitate => Citrate. Reaction R01325 (acnB, acnA), as in step 2 of module M00009.
12. Citrate => (3S)-Citryl-CoA. Reaction R01322.
13. (3S)-Citryl-CoA => Oxaloacetate + Acetyl-CoA. Reaction R00354.

Further reactions
Acetyl-CoA => Malonyl-CoA. ATP + Acetyl-CoA + HCO3- <=> ADP + Orthophosphate + Malonyl-CoA (R00742, EC 6.4.1.2). Catalysed by acetyl-CoA carboxylase, biotin carboxylase subunit: accC (SSARUM_004283); acetyl-CoA carboxylase carboxyl transferase subunit alpha: accA (SSARUM_003756); acetyl-CoA carboxylase carboxyl transferase subunit beta: accD (SSARUM_003314); acetyl-CoA carboxylase biotin carboxyl carrier protein: accB (SSARUM_004282).
3-Hydroxypropionyl-CoA => Propenoyl-CoA. 3-Hydroxypropionyl-CoA <=> Propenoyl-CoA + H2O (R03045, EC 4.2.1.17). Catalysed by 3-hydroxyacyl-CoA dehydrogenase / enoyl-CoA hydratase / 3-hydroxybutyryl-CoA epimerase: fadJ (SSARUM_003352); 3-hydroxyacyl-CoA dehydrogenase / enoyl-CoA hydratase / 3-hydroxybutyryl-CoA epimerase / enoyl-CoA isomerase: fadB (SSARUM_000218).
Crotonoyl-CoA <=> (S)-3-Hydroxybutanoyl-CoA. (S)-3-Hydroxybutanoyl-CoA <=> Crotonoyl-CoA + H2O (R03026, EC 4.2.1.17). Catalysed by 3-hydroxyacyl-CoA dehydrogenase / enoyl-CoA hydratase / 3-hydroxybutyryl-CoA epimerase: fadJ; 3-hydroxyacyl-CoA dehydrogenase / enoyl-CoA hydratase / 3-hydroxybutyryl-CoA epimerase / enoyl-CoA isomerase: fadB.
(S)-3-Hydroxybutanoyl-CoA <=> Acetoacetyl-CoA. (S)-3-Hydroxybutanoyl-CoA + NAD+ <=> Acetoacetyl-CoA + NADH + H+ (R01975, EC 1.1.1.35). Catalysed by 3-hydroxyacyl-CoA dehydrogenase / enoyl-CoA hydratase / 3-hydroxybutyryl-CoA epimerase: fadJ; 3-hydroxyacyl-CoA dehydrogenase / enoyl-CoA hydratase / 3-hydroxybutyryl-CoA epimerase / enoyl-CoA isomerase: fadB.
Acetoacetyl-CoA <=> Acetyl-CoA. 2 Acetyl-CoA <=> CoA + Acetoacetyl-CoA (R00238, EC 2.3.1.9). Catalysed by acetyl-CoA C-acetyltransferase: SSARUM_000510.
Hydrogen peroxide => Oxygen. 2 Hydrogen peroxide <=> Oxygen + 2 H2O (R00009, EC 1.11.1.6). Catalysed by catalase: katA (SSARUM_003257).
Glycine => L-Serine. 5,10-Methylenetetrahydrofolate + Glycine + H2O <=> Tetrahydrofolate + L-Serine (R00945, EC 2.1.2.1). Catalysed by glycine hydroxymethyltransferase: SSARUM_003621.
(S)-Malate <=> Pyruvate. (S)-Malate + NAD+ <=> Pyruvate + CO2 + NADH + H+ (R00214, EC 1.1.1.38). Catalysed by malate dehydrogenase (oxaloacetate-decarboxylating): SSARUM_001497.
Acetate => Acetyl-CoA. ATP + Acetate + CoA <=> AMP + Diphosphate + Acetyl-CoA (R00235, EC 6.2.1.1). Catalysed by acetyl-CoA synthetase: acs (SSARUM_000271).
10-Formyltetrahydrofolate => 5,10-Methenyltetrahydrofolate. 5,10-Methenyltetrahydrofolate + H2O <=> 10-Formyltetrahydrofolate + H+ (R01655, EC 3.5.4.9). Catalysed by methylenetetrahydrofolate dehydrogenase (NADP+) / methenyltetrahydrofolate cyclohydrolase: folD (SSARUM_001077).
5,10-Methenyltetrahydrofolate => 5,10-Methylenetetrahydrofolate. 5,10-Methylenetetrahydrofolate + NADP+ <=> 5,10-Methenyltetrahydrofolate + NADPH (R01220, EC 1.5.1.5). Catalysed by methylenetetrahydrofolate dehydrogenase (NADP+) / methenyltetrahydrofolate cyclohydrolase: folD.
5,10-Methylenetetrahydrofolate => 5-Methyltetrahydrofolate. 5-Methyltetrahydrofolate + NAD+ <=> 5,10-Methylenetetrahydrofolate + NADH + H+ (R07168, EC 1.5.1.54). Catalysed by methylenetetrahydrofolate reductase (NADH): metF (SSARUM_004644).
3-Oxopropanoate => Acetyl-CoA. 3-Oxopropanoate + CoA + NAD+ <=> Acetyl-CoA + CO2 + NADH + H+ (R00705, EC 1.2.1.18, 1.2.1.27). Catalysed by malonate-semialdehyde dehydrogenase (acetylating) / methylmalonate-semialdehyde dehydrogenase: SSARUM_000528, SSARUM_004531.
3-Oxopropanoate => Acetyl-CoA. 3-Oxopropanoate + CoA + NADP+ <=> Acetyl-CoA + CO2 + NADPH + H+ (R00706, EC 1.2.1.18). Catalysed by malonate-semialdehyde dehydrogenase (acetylating) / methylmalonate-semialdehyde dehydrogenase: SSARUM_000528, SSARUM_004531.
2-Dehydro-3-deoxy-D-gluconate => 2-Dehydro-3-deoxy-6-phospho-D-gluconate. ATP + 2-Dehydro-3-deoxy-D-gluconate <=> ADP + 2-Dehydro-3-deoxy-6-phospho-D-gluconate (R01541, EC 2.7.1.45). Catalysed by 2-dehydro-3-deoxygluconokinase: SSARUM_000021, SSARUM_004603.
Oxaloacetate => Phosphoenolpyruvate. ATP + Oxaloacetate <=> ADP + Phosphoenolpyruvate + CO2 (R00341, EC 4.1.1.49). Catalysed by phosphoenolpyruvate carboxykinase (ATP): pckA (SSARUM_002012), pckA (SSARUM_004478).
(S)-Malate <=> Pyruvate + CO2. (S)-Malate + NADP+ <=> Pyruvate + CO2 + NADPH + H+ (R00216, EC 1.1.1.40). Catalysed by malate dehydrogenase (oxaloacetate-decarboxylating)(NADP+): maeB (SSARUM_003459).
D-Ribose 5-phosphate <=> 5-Phospho-alpha-D-ribose 1-diphosphate. ATP + D-Ribose 5-phosphate <=> AMP + 5-Phospho-alpha-D-ribose 1-diphosphate (R01049, EC 2.7.6.1). Catalysed by ribose-phosphate pyrophosphokinase: prs (SSARUM_001922).
2-Oxoglutarate <=> L-Glutamate. L-Glutamate + NADP+ + H2O <=> 2-Oxoglutarate + Ammonia + NADPH + H+ (R00248, EC 1.4.1.3). Catalysed by glutamate dehydrogenase (NAD(P)+): SSARUM_002388.
Crotonoyl-CoA => Butanoyl-CoA. Butanoyl-CoA + NAD+ <=> Crotonoyl-CoA + NADH + H+ (R01171, EC 1.3.1.44). Catalysed by enoyl-[acyl-carrier protein] reductase / trans-2-enoyl-CoA reductase (NAD+): SSARUM_001883.
(S)-3-Hydroxybutanoyl-CoA <=> Acetoacetyl-CoA. (S)-3-Hydroxybutanoyl-CoA + NADP+ <=> Acetoacetyl-CoA + NADPH + H+ (R01976, EC 1.1.1.157). Catalysed by 3-hydroxybutyryl-CoA dehydrogenase: SSARUM_000511, SSARUM_001753, SSARUM_002994.
2-Oxoglutarate => Succinyl-CoA. 2-Oxoglutarate + CoA + NAD+ <=> Succinyl-CoA + CO2 + NADH + H+ (R08549, EC 1.2.1.105). Catalysed by 2-oxoglutarate dehydrogenase E1 component: sucA; dihydrolipoyl dehydrogenase: lpdA, SSARUM_004636; 2-oxoglutarate dehydrogenase E2 component (dihydrolipoamide succinyltransferase): odhB.
alpha-D-Glucose 6-phosphate <=> beta-D-Fructose 6-phosphate (R02740, EC 5.3.1.9). Catalysed by glucose-6-phosphate isomerase: pgi.
L-Serine => Ammonia + Pyruvate. L-Serine <=> Pyruvate + Ammonia (R00220, EC 4.3.1.17, 4.3.1.19). Catalysed by L-serine dehydratase: SSARUM_001581, sdaA (SSARUM_002740); threonine dehydratase: SSARUM_000007, ilvA (SSARUM_004611).
Formate => CO2. Formate + NAD+ <=> H+ + CO2 + NADH (R00519, EC 1.17.1.9). Catalysed by formate dehydrogenase major subunit: fdnG (SSARUM_000041); formate dehydrogenase iron-sulfur subunit: fdxH (SSARUM_000042); formate dehydrogenase subunit gamma: fdoI (SSARUM_000043).
D-Gluconic acid => 6-Phospho-D-gluconate. ATP + D-Gluconic acid <=> ADP + 6-Phospho-D-gluconate (R01737, EC 2.7.1.12). Catalysed by gluconokinase: gntK (SSARUM_004355), gntK (SSARUM_004516).
Formaldehyde => Formate. S-Formylglutathione + H2O <=> Formate + Glutathione (R00527, EC 3.1.2.12). Catalysed by S-formylglutathione hydrolase: fghA (SSARUM_001486).
Formaldehyde => Formate. S-(Hydroxymethyl)glutathione + NAD+ <=> S-Formylglutathione + NADH + H+ (R06983, EC 1.1.1.284). Catalysed by S-(hydroxymethyl)glutathione dehydrogenase / alcohol dehydrogenase: SSARUM_001487.
D-Glucono-1,5-lactone => D-Gluconic acid. D-Glucono-1,5-lactone + H2O <=> D-Gluconic acid (R01519, EC 3.1.1.17). Catalysed by gluconolactonase: SSARUM_003931.

Modules complete in this genome
Serine biosynthesis, glycerate-3P => serine (M00020)
Cysteine biosynthesis, serine => cysteine (M00021)
Citrate cycle, first carbon oxidation, oxaloacetate => 2-oxoglutarate (M00010)
Citrate cycle, second carbon oxidation, 2-oxoglutarate => oxaloacetate (M00011)
Glyoxylate cycle (M00012)
Glycolysis, core module involving three-carbon compounds (M00002)
Pentose phosphate pathway (Pentose phosphate cycle) (M00004)
PRPP biosynthesis, ribose-5P => PRPP (M00005)
Pentose phosphate pathway, oxidative phase, glucose-6P => ribulose-5P (M00006)
Glycolysis (Embden-Meyerhof pathway), glucose => pyruvate (M00001)
Pentose phosphate pathway, non-oxidative phase, fructose-6P => ribose-5P (M00007)
Entner-Doudoroff pathway, glucose-6P => glyceraldehyde-3P + pyruvate (M00008)
Citrate cycle (TCA cycle, Krebs cycle) (M00009)
Glycine cleavage system (M00621)
Phosphate acetyltransferase-acetate kinase pathway, acetyl-CoA => acetate (M00579)
CAM (Crassulacean acid metabolism), dark (M00168)
Pyruvate oxidation, pyruvate => acetyl-CoA (M00307)
Methylcitrate cycle (M00982)
